Lipoic acid metabolism - Halomonas sp. XH26
KEGG pathway haxh00785
Organism: Halomonas sp. XH26 (Prokaryotes > Bacteria > other Gammaproteobacteria > Halomonas)
Derived from the reference map by orthology, which does not show that the pathway is active here.
Only part of this genome's gene assignments is listed here.
Class: Metabolism > Metabolism of cofactors and vitamins

## Lipoic acid biosynthesis, plants and bacteria, octanoyl-ACP => dihydrolipoyl-E2/H (module M00881, complete in this genome)
(1) Octanoyl-[acp] => [Lipoyl-carrier protein E2]-N6-octanoyl-L-lysine. Octanoyl-[acp] + Lipoyl-carrier protein E2 <=> [Lipoyl-carrier protein E2]-N6-octanoyl-L-lysine + Acyl-carrier protein (R12427, EC 2.3.1.181). Catalysed by lipoyl(octanoyl) transferase: lipB (J4377_07545).
(2) [Lipoyl-carrier protein E2]-N6-octanoyl-L-lysine => Enzyme N6-(dihydrolipoyl)lysine. [Lipoyl-carrier protein E2]-N6-octanoyl-L-lysine + [Fe-S] cluster scaffold protein carrying a [4Fe-4S]2+ cluster + 2 S-Adenosyl-L-methionine + 2 Reduced [2Fe-2S] ferredoxin + 8 H+ <=> Enzyme N6-(dihydrolipoyl)lysine + [Fe-S] cluster scaffold protein + 2 Hydrogen sulfide + 4 Fe2+ + 2 L-Methionine + 2 5'-Deoxyadenosine + 2 Oxidized [2Fe-2S] ferredoxin (R12423, EC 2.8.1.8). Catalysed by lipoyl synthase: lipA (J4377_07550).
(3) From the substrate of step 1: Octanoyl-[acp] => [Glycine cleavage system H]-N6-octanoyl-L-lysine. Octanoyl-[acp] + Glycine cleavage system H <=> [Glycine cleavage system H]-N6-octanoyl-L-lysine + Acyl-carrier protein (R12428, EC 2.3.1.181). Catalysed by lipoyl(octanoyl) transferase: lipB.
(4) [Glycine cleavage system H]-N6-octanoyl-L-lysine => Dihydrolipoylprotein. [Glycine cleavage system H]-N6-octanoyl-L-lysine + [Fe-S] cluster scaffold protein carrying a [4Fe-4S]2+ cluster + 2 S-Adenosyl-L-methionine + 2 Reduced [2Fe-2S] ferredoxin + 8 H+ <=> Dihydrolipoylprotein + [Fe-S] cluster scaffold protein + 2 Hydrogen sulfide + 4 Fe2+ + 2 L-Methionine + 2 5'-Deoxyadenosine + 2 Oxidized [2Fe-2S] ferredoxin (R12424, EC 2.8.1.8). Catalysed by lipoyl synthase: lipA.

## Glycine cleavage system (module M00621, partly present)
(1) Glycine + Lipoylprotein <=> [Protein]-S8-aminomethyldihydrolipoyllysine + CO2 (R03425, EC 1.4.4.2). Catalysed by glycine cleavage system P protein (glycine dehydrogenase): gcvP (J4377_09350).
(2) [Protein]-S8-aminomethyldihydrolipoyllysine + Tetrahydrofolate <=> Dihydrolipoylprotein + 5,10-Methylenetetrahydrofolate + Ammonia (R04125, EC 2.1.2.10). Catalysed by glycine cleavage system T protein (aminomethyltransferase): gcvT (J4377_09335).
(3) Dihydrolipoylprotein <=> Lipoylprotein. Reaction R03815.
(4) From the substrate of step 2: Glycine + Tetrahydrofolate => Ammonia + 5,10-Methylenetetrahydrofolate. Glycine + Tetrahydrofolate + NAD+ <=> 5,10-Methylenetetrahydrofolate + Ammonia + CO2 + NADH + H+ (R01221, EC 1.4.1.27). Catalysed by glycine cleavage system P protein (glycine dehydrogenase): gcvP; glycine cleavage system T protein (aminomethyltransferase): gcvT; glycine cleavage system H protein: gcvH (J4377_09345).

## Further reactions
  Pyruvate + Thiamin diphosphate => 2-(alpha-Hydroxyethyl)thiamine diphosphate. Pyruvate + Thiamin diphosphate <=> 2-(alpha-Hydroxyethyl)thiamine diphosphate + CO2 (R00014, EC 1.2.4.1). Catalysed by pyruvate dehydrogenase E1 component: aceE (J4377_06630), aceE (J4377_14685).
  2-(alpha-Hydroxyethyl)thiamine diphosphate + Enzyme N6-(lipoyl)lysine <=> [Dihydrolipoyllysine-residue acetyltransferase] S-acetyldihydrolipoyllysine + Thiamin diphosphate (R03270, EC 1.2.4.1). Catalysed by pyruvate dehydrogenase E1 component: aceE.
  [Dihydrolipoyllysine-residue acetyltransferase] S-acetyldihydrolipoyllysine => Acetyl-CoA + Enzyme N6-(dihydrolipoyl)lysine. Acetyl-CoA + Enzyme N6-(dihydrolipoyl)lysine <=> CoA + [Dihydrolipoyllysine-residue acetyltransferase] S-acetyldihydrolipoyllysine (R02569, EC 2.3.1.12). Catalysed by pyruvate dehydrogenase E2 component (dihydrolipoyllysine-residue acetyltransferase): aceF (J4377_06625).
  Links Enzyme N6-(dihydrolipoyl)lysine + 2-Methylpropanoyl-CoA and [Dihydrolipoyllysine-residue (2-methylpropanoyl)transferase] S-(2-methylpropanoyl)dihydrolipoyllysine. 2-Methylpropanoyl-CoA + Enzyme N6-(dihydrolipoyl)lysine <=> CoA + [Dihydrolipoyllysine-residue (2-methylpropanoyl)transferase] S-(2-methylpropanoyl)dihydrolipoyllysine (R02662, EC 2.3.1.168). Catalysed by 2-oxoisovalerate dehydrogenase E2 component (dihydrolipoyl transacylase): J4377_08430.
  Links Enzyme N6-(dihydrolipoyl)lysine + (S)-2-Methylbutanoyl-CoA and [Dihydrolipoyllysine-residue (2-methylpropanoyl)transferase] S-(2-methylbutanoyl)dihydrolipoyllysine. (S)-2-Methylbutanoyl-CoA + Enzyme N6-(dihydrolipoyl)lysine <=> CoA + [Dihydrolipoyllysine-residue (2-methylpropanoyl)transferase] S-(2-methylbutanoyl)dihydrolipoyllysine (R03174, EC 2.3.1.168). Catalysed by 2-oxoisovalerate dehydrogenase E2 component (dihydrolipoyl transacylase): J4377_08430.
  Links Enzyme N6-(dihydrolipoyl)lysine + 3-Methylbutanoyl-CoA and [Dihydrolipoyllysine-residue (2-methylpropanoyl)transferase] S-(3-methylbutanoyl)dihydrolipoyllysine. 3-Methylbutanoyl-CoA + Enzyme N6-(dihydrolipoyl)lysine <=> CoA + [Dihydrolipoyllysine-residue (2-methylpropanoyl)transferase] S-(3-methylbutanoyl)dihydrolipoyllysine (R04097, EC 2.3.1.168). Catalysed by 2-oxoisovalerate dehydrogenase E2 component (dihydrolipoyl transacylase): J4377_08430.
  Links Thiamin diphosphate + 3-Methyl-2-oxobutanoic acid and 2-Methyl-1-hydroxypropyl-ThPP. 3-Methyl-2-oxobutanoic acid + Thiamin diphosphate <=> 2-Methyl-1-hydroxypropyl-ThPP + CO2 (R07599, EC 1.2.4.4). Catalysed by 2-oxoisovalerate dehydrogenase E1 component subunit alpha: J4377_08420; 2-oxoisovalerate dehydrogenase E1 component subunit beta: J4377_08425.
  Links 2-Methyl-1-hydroxypropyl-ThPP + Enzyme N6-(lipoyl)lysine and Thiamin diphosphate + [Dihydrolipoyllysine-residue (2-methylpropanoyl)transferase] S-(2-methylpropanoyl)dihydrolipoyllysine. 2-Methyl-1-hydroxypropyl-ThPP + Enzyme N6-(lipoyl)lysine <=> [Dihydrolipoyllysine-residue (2-methylpropanoyl)transferase] S-(2-methylpropanoyl)dihydrolipoyllysine + Thiamin diphosphate (R07600, EC 1.2.4.4). Catalysed by 2-oxoisovalerate dehydrogenase E1 component subunit alpha: J4377_08420; 2-oxoisovalerate dehydrogenase E1 component subunit beta: J4377_08425.
  Links Thiamin diphosphate + 4-Methyl-2-oxopentanoate and 3-Methyl-1-hydroxybutyl-ThPP. 4-Methyl-2-oxopentanoate + Thiamin diphosphate <=> 3-Methyl-1-hydroxybutyl-ThPP + CO2 (R07601, EC 1.2.4.4). Catalysed by 2-oxoisovalerate dehydrogenase E1 component subunit alpha: J4377_08420; 2-oxoisovalerate dehydrogenase E1 component subunit beta: J4377_08425.
  Links 3-Methyl-1-hydroxybutyl-ThPP + Enzyme N6-(lipoyl)lysine and Thiamin diphosphate + [Dihydrolipoyllysine-residue (2-methylpropanoyl)transferase] S-(3-methylbutanoyl)dihydrolipoyllysine. 3-Methyl-1-hydroxybutyl-ThPP + Enzyme N6-(lipoyl)lysine <=> [Dihydrolipoyllysine-residue (2-methylpropanoyl)transferase] S-(3-methylbutanoyl)dihydrolipoyllysine + Thiamin diphosphate (R07602, EC 1.2.4.4). Catalysed by 2-oxoisovalerate dehydrogenase E1 component subunit alpha: J4377_08420; 2-oxoisovalerate dehydrogenase E1 component subunit beta: J4377_08425.
  Links Thiamin diphosphate + (S)-3-Methyl-2-oxopentanoic acid and 2-Methyl-1-hydroxybutyl-ThPP. (S)-3-Methyl-2-oxopentanoic acid + Thiamin diphosphate <=> 2-Methyl-1-hydroxybutyl-ThPP + CO2 (R07603, EC 1.2.4.4). Catalysed by 2-oxoisovalerate dehydrogenase E1 component subunit alpha: J4377_08420; 2-oxoisovalerate dehydrogenase E1 component subunit beta: J4377_08425.
  Links 2-Methyl-1-hydroxybutyl-ThPP + Enzyme N6-(lipoyl)lysine and Thiamin diphosphate + [Dihydrolipoyllysine-residue (2-methylpropanoyl)transferase] S-(2-methylbutanoyl)dihydrolipoyllysine. 2-Methyl-1-hydroxybutyl-ThPP + Enzyme N6-(lipoyl)lysine <=> [Dihydrolipoyllysine-residue (2-methylpropanoyl)transferase] S-(2-methylbutanoyl)dihydrolipoyllysine + Thiamin diphosphate (R07604, EC 1.2.4.4). Catalysed by 2-oxoisovalerate dehydrogenase E1 component subunit alpha: J4377_08420; 2-oxoisovalerate dehydrogenase E1 component subunit beta: J4377_08425.
  [Dihydrolipoyllysine-residue succinyltransferase] S-glutaryldihydrolipoyllysine => Enzyme N6-(dihydrolipoyl)lysine + Glutaryl-CoA. Glutaryl-CoA + Enzyme N6-(dihydrolipoyl)lysine <=> CoA + [Dihydrolipoyllysine-residue succinyltransferase] S-glutaryldihydrolipoyllysine (R02571, EC 2.3.1.61). Catalysed by 2-oxoglutarate dehydrogenase E2 component (dihydrolipoamide succinyltransferase): odhB (J4377_05090).
  [Dihydrolipoyllysine-residue succinyltransferase] S-succinyldihydrolipoyllysine => Succinyl-CoA + Enzyme N6-(dihydrolipoyl)lysine. Succinyl-CoA + Enzyme N6-(dihydrolipoyl)lysine <=> CoA + [Dihydrolipoyllysine-residue succinyltransferase] S-succinyldihydrolipoyllysine (R02570, EC 2.3.1.61). Catalysed by 2-oxoglutarate dehydrogenase E2 component (dihydrolipoamide succinyltransferase): odhB.

## Modules complete in this genome
  Lipoic acid biosynthesis, plants and bacteria, octanoyl-ACP => dihydrolipoyl-E2/H (M00881)
